Pathway: Metabolic pathways - Mycolicibacter heraklionensis (part 1 of 8)
KEGG pathway mher01100
Organism: Mycolicibacter heraklionensis (Prokaryotes > Bacteria > Actinomycetota > Mycolicibacter)
Derived from the reference map by orthology, which does not show that the pathway is active here.
Class: Pathway map

Fatty acid biosynthesis, elongation (module M00083, complete in this genome):
1) Acetyl-[acyl-carrier protein] + Malonyl-[acyl-carrier protein] <=> Acetoacetyl-[acp]. Acetyl-[acyl-carrier protein] + Malonyl-[acyl-carrier protein] <=> Acetoacetyl-[acp] + CO2 + Acyl-carrier protein (R04355, EC 2.3.1.-). Catalysed by fatty acid synthase, bacteria type: K3U94_07540.
2) Acetoacetyl-[acp] <=> (3R)-3-Hydroxybutanoyl-[acyl-carrier protein]. (3R)-3-Hydroxybutanoyl-[acyl-carrier protein] + NADP+ <=> Acetoacetyl-[acp] + NADPH + H+ (R04533, EC 1.1.1.100, 2.3.1.-). Catalysed by 3-oxoacyl-[acyl-carrier protein] reductase: K3U94_01280, K3U94_04080, fabG (K3U94_10825), K3U94_20320, K3U94_20960, K3U94_23070; fatty acid synthase, bacteria type: K3U94_07540.
3) (3R)-3-Hydroxybutanoyl-[acyl-carrier protein] <=> But-2-enoyl-[acyl-carrier protein]. (3R)-3-Hydroxybutanoyl-[acyl-carrier protein] <=> But-2-enoyl-[acyl-carrier protein] + H2O (R04428, EC 2.3.1.-). Catalysed by fatty acid synthase, bacteria type: K3U94_07540.
4) But-2-enoyl-[acyl-carrier protein] <=> Butyryl-[acp]. Butyryl-[acp] + NAD+ <=> But-2-enoyl-[acyl-carrier protein] + NADH + H+ (R04429, EC 1.3.1.9, 2.3.1.-). Catalysed by enoyl-[acyl-carrier protein] reductase II: K3U94_11605; fatty acid synthase, bacteria type: K3U94_07540.
5) Butyryl-[acp] + Malonyl-[acyl-carrier protein] <=> 3-Oxohexanoyl-[acp]. Butyryl-[acp] + Malonyl-[acyl-carrier protein] <=> 3-Oxohexanoyl-[acp] + CO2 + Acyl-carrier protein (R04952, EC 2.3.1.-). Catalysed by fatty acid synthase, bacteria type: K3U94_07540.
6) 3-Oxohexanoyl-[acp] <=> (3R)-3-Hydroxyhexanoyl-[acyl-carrier protein]. (3R)-3-Hydroxyhexanoyl-[acyl-carrier protein] + NADP+ <=> 3-Oxohexanoyl-[acp] + NADPH + H+ (R04953, EC 1.1.1.100, 2.3.1.-). Catalysed by 3-oxoacyl-[acyl-carrier protein] reductase: K3U94_01280, K3U94_04080, fabG, K3U94_20320, K3U94_20960, K3U94_23070; fatty acid synthase, bacteria type: K3U94_07540.
7) (3R)-3-Hydroxyhexanoyl-[acyl-carrier protein] <=> trans-Hex-2-enoyl-[acp]. (3R)-3-Hydroxyhexanoyl-[acyl-carrier protein] <=> trans-Hex-2-enoyl-[acp] + H2O (R04954, EC 2.3.1.-). Catalysed by fatty acid synthase, bacteria type: K3U94_07540.
8) trans-Hex-2-enoyl-[acp] <=> Hexanoyl-[acp]. Hexanoyl-[acp] + NAD+ <=> trans-Hex-2-enoyl-[acp] + NADH + H+ (R04955, EC 1.3.1.9, 2.3.1.-). Catalysed by enoyl-[acyl-carrier protein] reductase II: K3U94_11605; fatty acid synthase, bacteria type: K3U94_07540.
9) Hexanoyl-[acp] + Malonyl-[acyl-carrier protein] <=> 3-Oxooctanoyl-[acp]. Hexanoyl-[acp] + Malonyl-[acyl-carrier protein] <=> 3-Oxooctanoyl-[acp] + CO2 + Acyl-carrier protein (R04957, EC 2.3.1.-). Catalysed by fatty acid synthase, bacteria type: K3U94_07540.
10) 3-Oxooctanoyl-[acp] <=> (3R)-3-Hydroxyoctanoyl-[acyl-carrier protein]. (3R)-3-Hydroxyoctanoyl-[acyl-carrier protein] + NADP+ <=> 3-Oxooctanoyl-[acp] + NADPH + H+ (R04536, EC 1.1.1.100, 2.3.1.-). Catalysed by 3-oxoacyl-[acyl-carrier protein] reductase: K3U94_01280, K3U94_04080, fabG, K3U94_20320, K3U94_20960, K3U94_23070; fatty acid synthase, bacteria type: K3U94_07540.
11) (3R)-3-Hydroxyoctanoyl-[acyl-carrier protein] <=> trans-Oct-2-enoyl-[acp]. (3R)-3-Hydroxyoctanoyl-[acyl-carrier protein] <=> trans-Oct-2-enoyl-[acp] + H2O (R04537, EC 2.3.1.-). Catalysed by fatty acid synthase, bacteria type: K3U94_07540.
12) trans-Oct-2-enoyl-[acp] <=> Octanoyl-[acp]. Octanoyl-[acp] + NAD+ <=> trans-Oct-2-enoyl-[acp] + NADH + H+ (R04958, EC 1.3.1.9, 2.3.1.-). Catalysed by enoyl-[acyl-carrier protein] reductase II: K3U94_11605; fatty acid synthase, bacteria type: K3U94_07540.
13) Octanoyl-[acp] + Malonyl-[acyl-carrier protein] <=> 3-Oxodecanoyl-[acp]. Octanoyl-[acp] + Malonyl-[acyl-carrier protein] <=> 3-Oxodecanoyl-[acp] + CO2 + Acyl-carrier protein (R04960, EC 2.3.1.-). Catalysed by fatty acid synthase, bacteria type: K3U94_07540.
14) 3-Oxodecanoyl-[acp] <=> (3R)-3-Hydroxydecanoyl-[acyl-carrier protein]. (3R)-3-Hydroxydecanoyl-[acyl-carrier protein] + NADP+ <=> 3-Oxodecanoyl-[acp] + NADPH (R04534, EC 1.1.1.100, 2.3.1.-). Catalysed by 3-oxoacyl-[acyl-carrier protein] reductase: K3U94_01280, K3U94_04080, fabG, K3U94_20320, K3U94_20960, K3U94_23070; fatty acid synthase, bacteria type: K3U94_07540.
15) (3R)-3-Hydroxydecanoyl-[acyl-carrier protein] <=> trans-Dec-2-enoyl-[acp]. (3R)-3-Hydroxydecanoyl-[acyl-carrier protein] <=> trans-Dec-2-enoyl-[acp] + H2O (R04535, EC 2.3.1.-). Catalysed by fatty acid synthase, bacteria type: K3U94_07540.
16) trans-Dec-2-enoyl-[acp] <=> Decanoyl-[acp]. Decanoyl-[acp] + NAD+ <=> trans-Dec-2-enoyl-[acp] + NADH + H+ (R04961, EC 1.3.1.9, 2.3.1.-). Catalysed by enoyl-[acyl-carrier protein] reductase II: K3U94_11605; fatty acid synthase, bacteria type: K3U94_07540.
17) Decanoyl-[acp] + Malonyl-[acyl-carrier protein] <=> 3-Oxododecanoyl-[acp]. Decanoyl-[acp] + Malonyl-[acyl-carrier protein] <=> 3-Oxododecanoyl-[acp] + CO2 + Acyl-carrier protein (R04963, EC 2.3.1.-). Catalysed by fatty acid synthase, bacteria type: K3U94_07540.
18) 3-Oxododecanoyl-[acp] <=> (3R)-3-Hydroxydodecanoyl-[acyl-carrier protein]. (3R)-3-Hydroxydodecanoyl-[acyl-carrier protein] + NADP+ <=> 3-Oxododecanoyl-[acp] + NADPH + H+ (R04964, EC 1.1.1.100, 2.3.1.-). Catalysed by 3-oxoacyl-[acyl-carrier protein] reductase: K3U94_01280, K3U94_04080, fabG, K3U94_20320, K3U94_20960, K3U94_23070; fatty acid synthase, bacteria type: K3U94_07540.
19) (3R)-3-Hydroxydodecanoyl-[acyl-carrier protein] <=> trans-Dodec-2-enoyl-[acp]. (3R)-3-Hydroxydodecanoyl-[acyl-carrier protein] <=> trans-Dodec-2-enoyl-[acp] + H2O (R04965, EC 2.3.1.-). Catalysed by fatty acid synthase, bacteria type: K3U94_07540.
20) trans-Dodec-2-enoyl-[acp] <=> Dodecanoyl-[acyl-carrier protein]. Dodecanoyl-[acyl-carrier protein] + NAD+ <=> trans-Dodec-2-enoyl-[acp] + NADH + H+ (R04724, EC 1.3.1.9, 2.3.1.-). Catalysed by enoyl-[acyl-carrier protein] reductase II: K3U94_11605; fatty acid synthase, bacteria type: K3U94_07540.
21) Dodecanoyl-[acyl-carrier protein] + Malonyl-[acyl-carrier protein] <=> 3-Oxotetradecanoyl-[acp]. Dodecanoyl-[acyl-carrier protein] + Malonyl-[acyl-carrier protein] <=> 3-Oxotetradecanoyl-[acp] + CO2 + Acyl-carrier protein (R04726, EC 2.3.1.-). Catalysed by fatty acid synthase, bacteria type: K3U94_07540.
22) 3-Oxotetradecanoyl-[acp] <=> (3R)-3-Hydroxytetradecanoyl-[acyl-carrier protein]. (3R)-3-Hydroxytetradecanoyl-[acyl-carrier protein] + NADP+ <=> 3-Oxotetradecanoyl-[acp] + NADPH + H+ (R04566, EC 1.1.1.100, 2.3.1.-). Catalysed by 3-oxoacyl-[acyl-carrier protein] reductase: K3U94_01280, K3U94_04080, fabG, K3U94_20320, K3U94_20960, K3U94_23070; fatty acid synthase, bacteria type: K3U94_07540.
23) (3R)-3-Hydroxytetradecanoyl-[acyl-carrier protein] <=> trans-Tetradec-2-enoyl-[acp]. (3R)-3-Hydroxytetradecanoyl-[acyl-carrier protein] <=> trans-Tetradec-2-enoyl-[acp] + H2O (R04568, EC 2.3.1.-). Catalysed by fatty acid synthase, bacteria type: K3U94_07540.
24) trans-Tetradec-2-enoyl-[acp] <=> Tetradecanoyl-[acp]. Tetradecanoyl-[acp] + NAD+ <=> trans-Tetradec-2-enoyl-[acp] + NADH + H+ (R04966, EC 1.3.1.9, 2.3.1.-). Catalysed by enoyl-[acyl-carrier protein] reductase II: K3U94_11605; fatty acid synthase, bacteria type: K3U94_07540.
25) Tetradecanoyl-[acp] + Malonyl-[acyl-carrier protein] <=> 3-Oxohexadecanoyl-[acp]. Tetradecanoyl-[acp] + Malonyl-[acyl-carrier protein] <=> 3-Oxohexadecanoyl-[acp] + CO2 + Acyl-carrier protein (R04968, EC 2.3.1.-). Catalysed by fatty acid synthase, bacteria type: K3U94_07540.
26) 3-Oxohexadecanoyl-[acp] <=> (3R)-3-Hydroxypalmitoyl-[acyl-carrier protein]. (3R)-3-Hydroxypalmitoyl-[acyl-carrier protein] + NADP+ <=> 3-Oxohexadecanoyl-[acp] + NADPH + H+ (R04543, EC 1.1.1.100, 2.3.1.-). Catalysed by 3-oxoacyl-[acyl-carrier protein] reductase: K3U94_01280, K3U94_04080, fabG, K3U94_20320, K3U94_20960, K3U94_23070; fatty acid synthase, bacteria type: K3U94_07540.
27) (3R)-3-Hydroxypalmitoyl-[acyl-carrier protein] <=> trans-Hexadec-2-enoyl-[acp]. (3R)-3-Hydroxypalmitoyl-[acyl-carrier protein] <=> trans-Hexadec-2-enoyl-[acp] + H2O (R04544, EC 2.3.1.-). Catalysed by fatty acid synthase, bacteria type: K3U94_07540.
28) trans-Hexadec-2-enoyl-[acp] <=> Hexadecanoyl-[acp]. Hexadecanoyl-[acp] + NAD+ <=> trans-Hexadec-2-enoyl-[acp] + NADH + H+ (R04969, EC 1.3.1.9, 2.3.1.-). Catalysed by enoyl-[acyl-carrier protein] reductase II: K3U94_11605; fatty acid synthase, bacteria type: K3U94_07540.

beta-Oxidation (module M00087, complete in this genome):
1) Palmitoyl-CoA <=> trans-Hexadec-2-enoyl-CoA. Palmitoyl-CoA + FAD <=> trans-Hexadec-2-enoyl-CoA + FADH2 (R01279, EC 1.3.3.6, 1.3.8.7, 1.3.8.8). Catalysed by acyl-CoA oxidase: K3U94_08680; acyl-CoA dehydrogenase: K3U94_01420, K3U94_03915, K3U94_04075, K3U94_04100, K3U94_04690, K3U94_05095, K3U94_06140, K3U94_09925, K3U94_14215, K3U94_16215, K3U94_16245; long-chain-acyl-CoA dehydrogenase: K3U94_09905, K3U94_13930, K3U94_16765.
2) trans-Hexadec-2-enoyl-CoA <=> (S)-3-Hydroxyhexadecanoyl-CoA. (S)-3-Hydroxyhexadecanoyl-CoA <=> trans-Hexadec-2-enoyl-CoA + H2O (R04738, EC 4.2.1.17). Catalysed by enoyl-CoA hydratase: K3U94_05700, K3U94_07765, K3U94_12610, K3U94_15845; 3-hydroxyacyl-CoA dehydrogenase / enoyl-CoA hydratase / 3-hydroxybutyryl-CoA epimerase: K3U94_04235.
3) (S)-3-Hydroxyhexadecanoyl-CoA <=> 3-Oxopalmitoyl-CoA. (S)-3-Hydroxyhexadecanoyl-CoA + NAD+ <=> 3-Oxopalmitoyl-CoA + NADH + H+ (R04737, EC 1.1.1.35). Catalysed by 3-hydroxyacyl-CoA dehydrogenase / enoyl-CoA hydratase / 3-hydroxybutyryl-CoA epimerase: K3U94_04235.
4) 3-Oxopalmitoyl-CoA <=> Tetradecanoyl-CoA + Acetyl-CoA. Tetradecanoyl-CoA + Acetyl-CoA <=> CoA + 3-Oxopalmitoyl-CoA (R03991, EC 2.3.1.16). Catalysed by acetyl-CoA acyltransferase: K3U94_04095, K3U94_06200, K3U94_14495.
5) Tetradecanoyl-CoA <=> trans-Tetradec-2-enoyl-CoA. Tetradecanoyl-CoA + FAD <=> trans-Tetradec-2-enoyl-CoA + FADH2 (R03990, EC 1.3.3.6, 1.3.8.7, 1.3.8.8). Catalysed by acyl-CoA oxidase: K3U94_08680; acyl-CoA dehydrogenase: K3U94_01420, K3U94_03915, K3U94_04075, K3U94_04100, K3U94_04690, K3U94_05095, K3U94_06140, K3U94_09925, K3U94_14215, K3U94_16215, K3U94_16245; long-chain-acyl-CoA dehydrogenase: K3U94_09905, K3U94_13930, K3U94_16765.
6) trans-Tetradec-2-enoyl-CoA <=> (S)-3-Hydroxytetradecanoyl-CoA. (S)-3-Hydroxytetradecanoyl-CoA <=> trans-Tetradec-2-enoyl-CoA + H2O (R04740, EC 4.2.1.17). Catalysed by enoyl-CoA hydratase: K3U94_05700, K3U94_07765, K3U94_12610, K3U94_15845; 3-hydroxyacyl-CoA dehydrogenase / enoyl-CoA hydratase / 3-hydroxybutyryl-CoA epimerase: K3U94_04235.
7) (S)-3-Hydroxytetradecanoyl-CoA <=> 3-Oxotetradecanoyl-CoA. (S)-3-Hydroxytetradecanoyl-CoA + NAD+ <=> 3-Oxotetradecanoyl-CoA + NADH (R04739, EC 1.1.1.35). Catalysed by 3-hydroxyacyl-CoA dehydrogenase / enoyl-CoA hydratase / 3-hydroxybutyryl-CoA epimerase: K3U94_04235.
8) 3-Oxotetradecanoyl-CoA <=> Lauroyl-CoA + Acetyl-CoA. Lauroyl-CoA + Acetyl-CoA <=> CoA + 3-Oxotetradecanoyl-CoA (R03858, EC 2.3.1.16). Catalysed by acetyl-CoA acyltransferase: K3U94_04095, K3U94_06200, K3U94_14495.
9) Lauroyl-CoA <=> 2-trans-Dodecenoyl-CoA. Lauroyl-CoA + FAD <=> 2-trans-Dodecenoyl-CoA + FADH2 (R03857, EC 1.3.3.6, 1.3.8.7, 1.3.8.8). Catalysed by acyl-CoA oxidase: K3U94_08680; acyl-CoA dehydrogenase: K3U94_01420, K3U94_03915, K3U94_04075, K3U94_04100, K3U94_04690, K3U94_05095, K3U94_06140, K3U94_09925, K3U94_14215, K3U94_16215, K3U94_16245; long-chain-acyl-CoA dehydrogenase: K3U94_09905, K3U94_13930, K3U94_16765.
10) 2-trans-Dodecenoyl-CoA <=> (S)-3-Hydroxydodecanoyl-CoA. (S)-3-Hydroxydodecanoyl-CoA <=> 2-trans-Dodecenoyl-CoA + H2O (R04170, EC 4.2.1.17). Catalysed by enoyl-CoA hydratase: K3U94_05700, K3U94_07765, K3U94_12610, K3U94_15845; 3-hydroxyacyl-CoA dehydrogenase / enoyl-CoA hydratase / 3-hydroxybutyryl-CoA epimerase: K3U94_04235.
11) (S)-3-Hydroxydodecanoyl-CoA <=> 3-Oxododecanoyl-CoA. (S)-3-Hydroxydodecanoyl-CoA + NAD+ <=> 3-Oxododecanoyl-CoA + NADH + H+ (R04741, EC 1.1.1.35). Catalysed by 3-hydroxyacyl-CoA dehydrogenase / enoyl-CoA hydratase / 3-hydroxybutyryl-CoA epimerase: K3U94_04235.
12) 3-Oxododecanoyl-CoA <=> Decanoyl-CoA + Acetyl-CoA. Decanoyl-CoA + Acetyl-CoA <=> CoA + 3-Oxododecanoyl-CoA (R04742, EC 2.3.1.16). Catalysed by acetyl-CoA acyltransferase: K3U94_04095, K3U94_06200, K3U94_14495.
13) Decanoyl-CoA <=> trans-Dec-2-enoyl-CoA. Decanoyl-CoA + FAD <=> trans-Dec-2-enoyl-CoA + FADH2 (R04754, EC 1.3.3.6, 1.3.8.7, 1.3.8.8). Catalysed by acyl-CoA oxidase: K3U94_08680; acyl-CoA dehydrogenase: K3U94_01420, K3U94_03915, K3U94_04075, K3U94_04100, K3U94_04690, K3U94_05095, K3U94_06140, K3U94_09925, K3U94_14215, K3U94_16215, K3U94_16245; long-chain-acyl-CoA dehydrogenase: K3U94_09905, K3U94_13930, K3U94_16765.
14) trans-Dec-2-enoyl-CoA <=> (S)-Hydroxydecanoyl-CoA. (S)-Hydroxydecanoyl-CoA <=> trans-Dec-2-enoyl-CoA + H2O (R04744, EC 4.2.1.17). Catalysed by enoyl-CoA hydratase: K3U94_05700, K3U94_07765, K3U94_12610, K3U94_15845; 3-hydroxyacyl-CoA dehydrogenase / enoyl-CoA hydratase / 3-hydroxybutyryl-CoA epimerase: K3U94_04235.
15) (S)-Hydroxydecanoyl-CoA <=> 3-Oxodecanoyl-CoA. Reaction R04743. No gene is listed for this step.
16) 3-Oxodecanoyl-CoA <=> Octanoyl-CoA + Acetyl-CoA. Octanoyl-CoA + Acetyl-CoA <=> CoA + 3-Oxodecanoyl-CoA (R03778, EC 2.3.1.16). Catalysed by acetyl-CoA acyltransferase: K3U94_04095, K3U94_06200, K3U94_14495.
17) Octanoyl-CoA <=> trans-Oct-2-enoyl-CoA. Octanoyl-CoA + FAD <=> trans-Oct-2-enoyl-CoA + FADH2 (R03777, EC 1.3.3.6, 1.3.8.7, 1.3.8.8). Catalysed by acyl-CoA oxidase: K3U94_08680; acyl-CoA dehydrogenase: K3U94_01420, K3U94_03915, K3U94_04075, K3U94_04100, K3U94_04690, K3U94_05095, K3U94_06140, K3U94_09925, K3U94_14215, K3U94_16215, K3U94_16245; long-chain-acyl-CoA dehydrogenase: K3U94_09905, K3U94_13930, K3U94_16765.
18) trans-Oct-2-enoyl-CoA <=> (S)-3-Hydroxyoctanoyl-CoA. (S)-3-Hydroxyoctanoyl-CoA <=> trans-Oct-2-enoyl-CoA + H2O (R04746, EC 4.2.1.17). Catalysed by enoyl-CoA hydratase: K3U94_05700, K3U94_07765, K3U94_12610, K3U94_15845; 3-hydroxyacyl-CoA dehydrogenase / enoyl-CoA hydratase / 3-hydroxybutyryl-CoA epimerase: K3U94_04235.
19) (S)-3-Hydroxyoctanoyl-CoA <=> 3-Oxooctanoyl-CoA. (S)-3-Hydroxyoctanoyl-CoA + NAD+ <=> 3-Oxooctanoyl-CoA + NADH + H+ (R04745, EC 1.1.1.35). Catalysed by 3-hydroxyacyl-CoA dehydrogenase / enoyl-CoA hydratase / 3-hydroxybutyryl-CoA epimerase: K3U94_04235.
20) 3-Oxooctanoyl-CoA <=> Hexanoyl-CoA + Acetyl-CoA. Hexanoyl-CoA + Acetyl-CoA <=> CoA + 3-Oxooctanoyl-CoA (R04747, EC 2.3.1.16). Catalysed by acetyl-CoA acyltransferase: K3U94_04095, K3U94_06200, K3U94_14495.
21) Hexanoyl-CoA <=> trans-Hex-2-enoyl-CoA. Hexanoyl-CoA + FAD <=> trans-Hex-2-enoyl-CoA + FADH2 (R04751, EC 1.3.3.6, 1.3.8.7, 1.3.8.8). Catalysed by acyl-CoA oxidase: K3U94_08680; acyl-CoA dehydrogenase: K3U94_01420, K3U94_03915, K3U94_04075, K3U94_04100, K3U94_04690, K3U94_05095, K3U94_06140, K3U94_09925, K3U94_14215, K3U94_16215, K3U94_16245; long-chain-acyl-CoA dehydrogenase: K3U94_09905, K3U94_13930, K3U94_16765.
22) trans-Hex-2-enoyl-CoA <=> (S)-Hydroxyhexanoyl-CoA. (S)-Hydroxyhexanoyl-CoA <=> trans-Hex-2-enoyl-CoA + H2O (R04749, EC 4.2.1.17). Catalysed by enoyl-CoA hydratase: K3U94_05700, K3U94_07765, K3U94_12610, K3U94_15845; 3-hydroxyacyl-CoA dehydrogenase / enoyl-CoA hydratase / 3-hydroxybutyryl-CoA epimerase: K3U94_04235.
23) (S)-Hydroxyhexanoyl-CoA <=> 3-Oxohexanoyl-CoA. (S)-Hydroxyhexanoyl-CoA + NAD+ <=> 3-Oxohexanoyl-CoA + NADH + H+ (R04748, EC 1.1.1.35). Catalysed by 3-hydroxyacyl-CoA dehydrogenase / enoyl-CoA hydratase / 3-hydroxybutyryl-CoA epimerase: K3U94_04235.
24) 3-Oxohexanoyl-CoA <=> Butanoyl-CoA + Acetyl-CoA. Acetyl-CoA + Butanoyl-CoA <=> CoA + 3-Oxohexanoyl-CoA (R01177, EC 2.3.1.16, 2.3.1.9). Catalysed by acetyl-CoA C-acetyltransferase: K3U94_01285, K3U94_04230, K3U94_04910, K3U94_05720, K3U94_07410, K3U94_09725, K3U94_10830, K3U94_11170, K3U94_19320, K3U94_20685, K3U94_20855, K3U94_20950; acetyl-CoA acyltransferase: K3U94_04095, K3U94_06200, K3U94_14495.
25) Butanoyl-CoA <=> Crotonoyl-CoA. Butanoyl-CoA + FAD <=> FADH2 + Crotonoyl-CoA (R01175, EC 1.3.3.6, 1.3.8.7). Catalysed by acyl-CoA oxidase: K3U94_08680; acyl-CoA dehydrogenase: K3U94_01420, K3U94_03915, K3U94_04075, K3U94_04100, K3U94_04690, K3U94_05095, K3U94_06140, K3U94_09925, K3U94_14215, K3U94_16215, K3U94_16245.
26) Crotonoyl-CoA <=> (S)-3-Hydroxybutanoyl-CoA. (S)-3-Hydroxybutanoyl-CoA <=> Crotonoyl-CoA + H2O (R03026, EC 4.2.1.150, 4.2.1.17). Catalysed by enoyl-CoA hydratase: K3U94_05700, K3U94_07765, K3U94_12610, K3U94_15845; short-chain-enoyl-CoA hydratase: K3U94_03385; 3-hydroxyacyl-CoA dehydrogenase / enoyl-CoA hydratase / 3-hydroxybutyryl-CoA epimerase: K3U94_04235.
27) (S)-3-Hydroxybutanoyl-CoA <=> Acetoacetyl-CoA. (S)-3-Hydroxybutanoyl-CoA + NAD+ <=> Acetoacetyl-CoA + NADH + H+ (R01975, EC 1.1.1.35). Catalysed by 3-hydroxyacyl-CoA dehydrogenase / enoyl-CoA hydratase / 3-hydroxybutyryl-CoA epimerase: K3U94_04235.
28) Acetoacetyl-CoA <=> Acetyl-CoA. 2 Acetyl-CoA <=> CoA + Acetoacetyl-CoA (R00238, EC 2.3.1.16, 2.3.1.9). Catalysed by acetyl-CoA C-acetyltransferase: K3U94_01285, K3U94_04230, K3U94_04910, K3U94_05720, K3U94_07410, K3U94_09725, K3U94_10830, K3U94_11170, K3U94_19320, K3U94_20685, K3U94_20855, K3U94_20950; acetyl-CoA acyltransferase: K3U94_04095, K3U94_06200, K3U94_14495.

Meromycolic acid biosynthesis, initiation and elongation FAS II (KasA and KasB) (module M00886, complete in this genome):
1) Acetyl-CoA <=> Malonyl-CoA. ATP + Acetyl-CoA + HCO3- <=> ADP + Orthophosphate + Malonyl-CoA (R00742, EC 6.4.1.2). Catalysed by acetyl-CoA carboxylase biotin carboxyl carrier protein: K3U94_16715; acetyl-CoA/propionyl-CoA/long-chain acyl-CoA carboxylase, biotin carboxylase, biotin carboxyl carrier protein: K3U94_17205; acetyl-CoA/propionyl-CoA carboxylase carboxyl transferase subunit: K3U94_09070.
2) Malonyl-CoA + Acyl-carrier protein <=> Malonyl-[acyl-carrier protein]. Malonyl-CoA + Acyl-carrier protein <=> CoA + Malonyl-[acyl-carrier protein] (R01626, EC 2.3.1.39, 2.3.1.-). Catalysed by [acyl-carrier-protein] S-malonyltransferase: K3U94_09090; fatty acid synthase, bacteria type: K3U94_07540.
3) Long-chain acyl-CoA + Malonyl-[acyl-carrier protein] => Long-chain 3-oxoacyl-[acyl-carrier protein]. Long-chain acyl-CoA + Malonyl-[acyl-carrier protein] <=> Long-chain 3-oxoacyl-[acyl-carrier protein] + CoA + CO2 (R13257, EC 2.3.1.301). Catalysed by mycobacterial beta-ketoacyl-[acyl-carrier protein] synthase III: K3U94_02295.
4) From the product of step 2: Long-chain acyl-[acyl-carrier protein] + Malonyl-[acyl-carrier protein] => Long-chain 3-oxoacyl-[acyl-carrier protein]. Long-chain acyl-[acyl-carrier protein] + Malonyl-[acyl-carrier protein] <=> Long-chain 3-oxoacyl-[acyl-carrier protein] + CO2 + Acyl-carrier protein (R13258, EC 2.3.1.293). Catalysed by meromycolic acid 3-oxoacyl-[acyl-carrier protein] synthase I: K3U94_09080, K3U94_17975.
5) Long-chain 3-oxoacyl-[acyl-carrier protein] => Long-chain (3R)-3-hydroxyacyl-[acyl-carrier protein]. Long-chain (3R)-3-hydroxyacyl-[acyl-carrier protein] + NADP+ <=> Long-chain 3-oxoacyl-[acyl-carrier protein] + NADPH + H+ (R13259, EC 1.1.1.-). Catalysed by meromycolic acid 3-oxoacyl-[acyl-carrier protein] reductase: K3U94_12555.
6) Long-chain (3R)-3-hydroxyacyl-[acyl-carrier protein] => Long-chain trans-2-enoyl-[acyl-carrier protein]. Long-chain (3R)-3-hydroxyacyl-[acyl-carrier protein] <=> Long-chain trans-2-enoyl-[acyl-carrier protein] + H2O (R13260, EC 4.2.1.-). Catalysed by meromycolic acid (3R)-3-hydroxyacyl-[acyl-carrier protein] dehydratase HadA: K3U94_03700; meromycolic acid (3R)-3-hydroxyacyl-[acyl-carrier protein] dehydratase HadB: hadB (K3U94_03705).
7) Long-chain trans-2-enoyl-[acyl-carrier protein] => Long-chain acyl-[acyl-carrier protein]. Long-chain acyl-[acyl-carrier protein] + NAD+ <=> Long-chain trans-2-enoyl-[acyl-carrier protein] + NADH + H+ (R13261, EC 1.3.1.118). Catalysed by meromycolic acid enoyl-[acyl-carrier protein] reductase: fabI (K3U94_12550).
8) From the product of step 2: Very-long-chain acyl-[acyl-carrier protein] + Malonyl-[acyl-carrier protein] => Very-long-chain 3-oxoacyl-[acyl-carrier protein]. Very-long-chain acyl-[acyl-carrier protein] + Malonyl-[acyl-carrier protein] <=> Very-long-chain 3-oxoacyl-[acyl-carrier protein] + CO2 + Acyl-carrier protein (R13262, EC 2.3.1.293). Catalysed by meromycolic acid 3-oxoacyl-[acyl-carrier protein] synthase I: K3U94_09080, K3U94_17975.
9) Very-long-chain 3-oxoacyl-[acyl-carrier protein] => Very-long-chain (3R)-3-hydroxyacyl-[acyl-carrier protein]. Very-long-chain (3R)-3-hydroxyacyl-[acyl-carrier protein] + NADP+ <=> Very-long-chain 3-oxoacyl-[acyl-carrier protein] + NADPH + H+ (R13263, EC 1.1.1.-). Catalysed by meromycolic acid 3-oxoacyl-[acyl-carrier protein] reductase: K3U94_12555.
10) Very-long-chain (3R)-3-hydroxyacyl-[acyl-carrier protein] => Very-long-chain trans-2-enoyl-[acyl-carrier protein]. Very-long-chain (3R)-3-hydroxyacyl-[acyl-carrier protein] <=> Very-long-chain trans-2-enoyl-[acyl-carrier protein] + H2O (R13264, EC 4.2.1.-). Catalysed by meromycolic acid (3R)-3-hydroxyacyl-[acyl-carrier protein] dehydratase HadA: K3U94_03700; meromycolic acid (3R)-3-hydroxyacyl-[acyl-carrier protein] dehydratase HadB: hadB.
11) Very-long-chain trans-2-enoyl-[acyl-carrier protein] => Very-long-chain acyl-[acyl-carrier protein]. Very-long-chain acyl-[acyl-carrier protein] + NAD+ <=> Very-long-chain trans-2-enoyl-[acyl-carrier protein] + NADH + H+ (R13265, EC 1.3.1.118). Catalysed by meromycolic acid enoyl-[acyl-carrier protein] reductase: fabI.
12) From the product of step 2: Ultra-long-chain mono-unsaturated acyl-[acyl-carrier protein] + Malonyl-[acyl-carrier protein] <=> Ultra-long-chain mono-unsaturated 3-oxo-fatty acyl-[acyl-carrier protein]. Ultra-long-chain mono-unsaturated acyl-[acyl-carrier protein] + Malonyl-[acyl-carrier protein] <=> Ultra-long-chain mono-unsaturated 3-oxo-fatty acyl-[acyl-carrier protein] + CO2 + Acyl-carrier protein (R13266, EC 2.3.1.293). Catalysed by meromycolic acid 3-oxoacyl-[acyl-carrier protein] synthase I: K3U94_09080, K3U94_17975.
13) Ultra-long-chain mono-unsaturated 3-oxo-fatty acyl-[acyl-carrier protein] <=> Ultra-long-chain mono-unsaturated (3R)-3-hydroxyacyl-[acyl-carrier protein]. Ultra-long-chain mono-unsaturated (3R)-3-hydroxyacyl-[acyl-carrier protein] + NADP+ <=> Ultra-long-chain mono-unsaturated 3-oxo-fatty acyl-[acyl-carrier protein] + NADPH + H+ (R13267, EC 1.1.1.-). Catalysed by meromycolic acid 3-oxoacyl-[acyl-carrier protein] reductase: K3U94_12555.
14) Ultra-long-chain mono-unsaturated (3R)-3-hydroxyacyl-[acyl-carrier protein] <=> Ultra-long-chain mono-unsaturated trans-2-enoyl-[acyl-carrier protein]. Ultra-long-chain mono-unsaturated (3R)-3-hydroxyacyl-[acyl-carrier protein] <=> Ultra-long-chain mono-unsaturated trans-2-enoyl-[acyl-carrier protein] + H2O (R13268, EC 4.2.1.-). Catalysed by meromycolic acid (3R)-3-hydroxyacyl-[acyl-carrier protein] dehydratase HadA: K3U94_03700; meromycolic acid (3R)-3-hydroxyacyl-[acyl-carrier protein] dehydratase HadB: hadB.
15) Ultra-long-chain mono-unsaturated trans-2-enoyl-[acyl-carrier protein] <=> Ultra-long-chain mono-unsaturated acyl-[acyl-carrier protein]. Ultra-long-chain mono-unsaturated acyl-[acyl-carrier protein] + NAD+ <=> Ultra-long-chain mono-unsaturated trans-2-enoyl-[acyl-carrier protein] + NADH + H+ (R13269, EC 1.3.1.118). Catalysed by meromycolic acid enoyl-[acyl-carrier protein] reductase: fabI.
16) From the product of step 2: Ultra-long-chain di-unsaturated acyl-[acyl-carrier protein] + Malonyl-[acyl-carrier protein] <=> Ultra-long-chain di-unsaturated 3-oxo-fatty acyl-[acyl-carrier protein]. Ultra-long-chain di-unsaturated acyl-[acyl-carrier protein] + Malonyl-[acyl-carrier protein] <=> Ultra-long-chain di-unsaturated 3-oxo-fatty acyl-[acyl-carrier protein] + CO2 + Acyl-carrier protein (R13270, EC 2.3.1.294). Catalysed by meromycolic acid 3-oxoacyl-[acyl-carrier protein] synthase II: K3U94_09075.
17) Ultra-long-chain di-unsaturated 3-oxo-fatty acyl-[acyl-carrier protein] <=> Ultra-long-chain di-unsaturated (3R)-3-hydroxyacyl-[acyl-carrier protein]. Ultra-long-chain di-unsaturated (3R)-3-hydroxyacyl-[acyl-carrier protein] + NADP+ <=> Ultra-long-chain di-unsaturated 3-oxo-fatty acyl-[acyl-carrier protein] + NADPH + H+ (R13271, EC 1.1.1.-). Catalysed by meromycolic acid 3-oxoacyl-[acyl-carrier protein] reductase: K3U94_12555.
18) Ultra-long-chain di-unsaturated (3R)-3-hydroxyacyl-[acyl-carrier protein] <=> Ultra-long-chain di-unsaturated trans-2-enoyl-[acyl-carrier protein]. Ultra-long-chain di-unsaturated (3R)-3-hydroxyacyl-[acyl-carrier protein] <=> Ultra-long-chain di-unsaturated trans-2-enoyl-[acyl-carrier protein] + H2O (R13272, EC 4.2.1.-). Catalysed by meromycolic acid (3R)-3-hydroxyacyl-[acyl-carrier protein] dehydratase HadB: hadB; meromycolic acid (3R)-3-hydroxyacyl-[acyl-carrier protein] dehydratase HadC: hadC (K3U94_03710); meromycolic acid (3R)-3-hydroxyacyl-[acyl-carrier protein] dehydratase HadD: K3U94_02890.
19) Ultra-long-chain di-unsaturated trans-2-enoyl-[acyl-carrier protein] <=> Ultra-long-chain di-unsaturated acyl-[acyl-carrier protein]. Ultra-long-chain di-unsaturated acyl-[acyl-carrier protein] + NAD+ <=> Ultra-long-chain di-unsaturated trans-2-enoyl-[acyl-carrier protein] + NADH + H+ (R13273, EC 1.3.1.118). Catalysed by meromycolic acid enoyl-[acyl-carrier protein] reductase: fabI.

Citrate cycle (TCA cycle, Krebs cycle) (module M00009, complete in this genome):
1) Acetyl-CoA + Oxaloacetate <=> Citrate. Citrate + CoA <=> Acetyl-CoA + H2O + Oxaloacetate (R00351, EC 2.3.3.1). Catalysed by citrate synthase: K3U94_04400, K3U94_04415, K3U94_06135.
2) Citrate <=> Isocitrate. Citrate <=> cis-Aconitate + H2O (R01325, EC 4.2.1.3). Catalysed by aconitate hydratase: K3U94_11790, acnA (K3U94_12590). Then: Isocitrate <=> cis-Aconitate + H2O (R01900, EC 4.2.1.3). Catalysed by aconitate hydratase: K3U94_11790, acnA. Alternatively: Citrate <=> Isocitrate (R01324, EC 4.2.1.3). Catalysed by aconitate hydratase: K3U94_11790, acnA.
3) Isocitrate <=> 2-Oxoglutarate. Isocitrate + NADP+ <=> Oxalosuccinate + NADPH + H+ (R01899, EC 1.1.1.42). Catalysed by isocitrate dehydrogenase: K3U94_17940. Then: Oxalosuccinate <=> 2-Oxoglutarate + CO2 (R00268, EC 1.1.1.42). Catalysed by isocitrate dehydrogenase: K3U94_17940. Alternatively: Isocitrate + NADP+ <=> 2-Oxoglutarate + CO2 + NADPH + H+ (R00267, EC 1.1.1.42). Catalysed by isocitrate dehydrogenase: K3U94_17940.
4) 2-Oxoglutarate + Enzyme N6-(lipoyl)lysine => [Dihydrolipoyllysine-residue succinyltransferase] S-succinyldihydrolipoyllysine. 2-Oxoglutarate + Thiamin diphosphate <=> 3-Carboxy-1-hydroxypropyl-ThPP + CO2 (R00621, EC 1.2.4.2). Catalysed by multifunctional 2-oxoglutarate metabolism enzyme: K3U94_06735. Then: 3-Carboxy-1-hydroxypropyl-ThPP + Enzyme N6-(lipoyl)lysine <=> [Dihydrolipoyllysine-residue succinyltransferase] S-succinyldihydrolipoyllysine + Thiamin diphosphate (R03316, EC 1.2.4.2). Catalysed by multifunctional 2-oxoglutarate metabolism enzyme: K3U94_06735. Alternatively: 2-Oxoglutarate + Enzyme N6-(lipoyl)lysine <=> [Dihydrolipoyllysine-residue succinyltransferase] S-succinyldihydrolipoyllysine + CO2 (R01700, EC 1.2.4.2). Catalysed by multifunctional 2-oxoglutarate metabolism enzyme: K3U94_06735.
5) [Dihydrolipoyllysine-residue succinyltransferase] S-succinyldihydrolipoyllysine => Succinyl-CoA + Enzyme N6-(dihydrolipoyl)lysine. Succinyl-CoA + Enzyme N6-(dihydrolipoyl)lysine <=> CoA + [Dihydrolipoyllysine-residue succinyltransferase] S-succinyldihydrolipoyllysine (R02570, EC 2.3.1.61). Catalysed by multifunctional 2-oxoglutarate metabolism enzyme: K3U94_06735.
6) Enzyme N6-(dihydrolipoyl)lysine <=> Enzyme N6-(lipoyl)lysine. Enzyme N6-(dihydrolipoyl)lysine + NAD+ <=> Enzyme N6-(lipoyl)lysine + NADH + H+ (R07618, EC 1.8.1.4). Catalysed by dihydrolipoyl dehydrogenase: K3U94_00590, lpdA (K3U94_02620).
- Alternative to steps 4-5: 2-Oxoglutarate <=> Succinyl-CoA. 2 Reduced ferredoxin + Succinyl-CoA + CO2 + 2 H+ <=> 2 Oxidized ferredoxin + 2-Oxoglutarate + CoA (R01197, EC 1.2.7.11, 1.2.7.3). Catalysed by 2-oxoglutarate/2-oxoacid ferredoxin oxidoreductase subunit alpha: K3U94_07975; 2-oxoglutarate/2-oxoacid ferredoxin oxidoreductase subunit beta: K3U94_07980.
7) Succinyl-CoA <=> Succinate. ATP + Succinate + CoA <=> ADP + Orthophosphate + Succinyl-CoA (R00405, EC 6.2.1.5). Catalysed by succinyl-CoA synthetase alpha subunit: sucD (K3U94_04905); succinyl-CoA synthetase beta subunit: sucC (K3U94_04900).
8) Succinate <=> Fumarate. Quinone + Succinate <=> Hydroquinone + Fumarate (R02164, EC 1.3.5.1). Catalysed by succinate dehydrogenase flavoprotein subunit: K3U94_01330, sdhA (K3U94_17720); succinate dehydrogenase iron-sulfur subunit: K3U94_01325, K3U94_17725; succinate dehydrogenase cytochrome b subunit: sdhC (K3U94_17710); succinate dehydrogenase membrane anchor subunit: K3U94_17715.
9) Fumarate <=> (S)-Malate. (S)-Malate <=> Fumarate + H2O (R01082, EC 4.2.1.2). Catalysed by fumarate hydratase, class II: K3U94_05865.
10) (S)-Malate <=> Oxaloacetate. (S)-Malate + NAD+ <=> Oxaloacetate + NADH + H+ (R00342, EC 1.1.1.37). Catalysed by malate dehydrogenase: K3U94_06710. Alternatively: (S)-Malate + Quinone <=> Oxaloacetate + Hydroquinone (R00361, EC 1.1.5.4). Catalysed by malate dehydrogenase (quinone): mqo (K3U94_14675).

De novo purine biosynthesis, PRPP + glutamine => IMP (module M00048, complete in this genome):
1) 5-Phospho-alpha-D-ribose 1-diphosphate + L-Glutamine <=> 5-Phosphoribosylamine. 5-Phosphoribosylamine + Diphosphate + L-Glutamate <=> L-Glutamine + 5-Phospho-alpha-D-ribose 1-diphosphate + H2O (R01072, EC 2.4.2.14). Catalysed by amidophosphoribosyltransferase: purF (K3U94_20155).
2) 5-Phosphoribosylamine <=> 5'-Phosphoribosylglycinamide. ATP + 5-Phosphoribosylamine + Glycine <=> ADP + Orthophosphate + 5'-Phosphoribosylglycinamide (R04144, EC 6.3.4.13). Catalysed by phosphoribosylamine---glycine ligase: purD (K3U94_20295).
